Metabolic pathways - Idiomarina abyssalis (part 5 of 6)
KEGG pathway iab01100
Organism: Idiomarina abyssalis (Prokaryotes > Bacteria > other Gammaproteobacteria > Idiomarina)
Projected from a reference pathway through KEGG orthologs, so not all of it need apply to this organism.
Only part of this genome's gene assignments is listed here.

## Further reactions
- Glycine <=> L-Threonine. L-Threonine <=> Glycine + Acetaldehyde (R00751, EC 4.1.2.48). Catalysed by threonine aldolase: ltaE (K5X84_00995).
- L-Threonine <=> L-2-Amino-3-oxobutanoic acid. L-Threonine + NAD+ <=> L-2-Amino-3-oxobutanoic acid + NADH + H+ (R01465, EC 1.1.1.103). Catalysed by threonine 3-dehydrogenase: tdh (K5X84_01260).
- Acetate <=> Acetyl adenylate. ATP + Acetate <=> Diphosphate + Acetyl adenylate (R00316, EC 6.2.1.1). Catalysed by acetyl-CoA synthetase: acs.
- Acetyl adenylate <=> Acetyl-CoA. Acetyl adenylate + CoA <=> AMP + Acetyl-CoA (R00236, EC 6.2.1.1). Catalysed by acetyl-CoA synthetase: acs.
- Acetaldehyde <=> Acetate. Acetaldehyde + NAD+ + H2O <=> Acetate + NADH + H+ (R00710, EC 1.2.1.3). Catalysed by aldehyde dehydrogenase (NAD+): K5X84_09475.
- Pyruvate <=> Acetyl-CoA. Pyruvate + CoA + NAD+ <=> Acetyl-CoA + CO2 + NADH + H+ (R00209, EC 1.2.1.104). Catalysed by pyruvate dehydrogenase E1 component: aceE (K5X84_02145); dihydrolipoyl dehydrogenase: lpdA; pyruvate dehydrogenase E2 component (dihydrolipoyllysine-residue acetyltransferase): aceF (K5X84_02150).
- Pyruvate <=> L-Cysteine. L-Cysteine + H2O <=> Hydrogen sulfide + Pyruvate + Ammonia (R00782, EC 4.4.1.1). Catalysed by cystathionine gamma-lyase: K5X84_01005.
- L-Cystine <=> Thiocysteine. L-Cystine + H2O <=> Pyruvate + Ammonia + Thiocysteine (R02408, EC 4.4.1.1). Catalysed by cystathionine gamma-lyase: K5X84_01005.
- L-Cysteate <=> 3-Sulfopyruvate. L-Cysteate + 2-Oxoglutarate <=> 3-Sulfopyruvate + L-Glutamate (R02433, EC 2.6.1.1). Catalysed by aspartate aminotransferase: K5X84_08465.
- D-Alanine <=> D-Alanyl-D-alanine. ATP + 2 D-Alanine <=> ADP + Orthophosphate + D-Alanyl-D-alanine (R01150, EC 6.3.2.4). Catalysed by D-alanine-D-alanine ligase: K5X84_02045.
- L-Cysteine <=> D-Cysteine (R00903, EC 5.1.1.10). Catalysed by amino-acid racemase: K5X84_08420.
- 3-Sulfinylpyruvate <=> 3-Sulfino-L-alanine. 3-Sulfino-L-alanine + 2-Oxoglutarate <=> 3-Sulfinylpyruvate + L-Glutamate (R02619, EC 2.6.1.1). Catalysed by aspartate aminotransferase: K5X84_08465.
- L-Cysteine + [Enzyme]-cysteine <=> [Enzyme]-S-sulfanylcysteine. [Enzyme]-cysteine + L-Cysteine <=> [Enzyme]-S-sulfanylcysteine + L-Alanine (R07460, EC 2.8.1.7). Catalysed by cysteine desulfurase: K5X84_03945, K5X84_09705.
- Mercaptopyruvate <=> L-Cysteine. L-Cysteine + 2-Oxoglutarate <=> Mercaptopyruvate + Glutamate (R00896, EC 2.6.1.1). Catalysed by aspartate aminotransferase: K5X84_08465.
- Phosphoenolpyruvate <=> Pyruvate. Nucleoside triphosphate + Pyruvate <=> NDP + Phosphoenolpyruvate (R02320, EC 2.7.1.40). Catalysed by pyruvate kinase: pyk.
- Oxaloacetate <=> L-Aspartate. L-Aspartate + H2O + Oxygen <=> Oxaloacetate + Ammonia + Hydrogen peroxide (R00357, EC 1.4.3.16). Catalysed by L-aspartate oxidase: nadB.
- Oxaloacetate <=> Pyruvate. Oxaloacetate + 2 Sodium cation <=> Pyruvate + CO2 + 2 Sodium cation (R12212, EC 7.2.4.2). Catalysed by oxaloacetate decarboxylase (Na+ extruding) subunit alpha: oadA (K5X84_08095); oxaloacetate decarboxylase (Na+ extruding) subunit gamma: K5X84_08100; carboxybiotin decarboxylase: K5X84_08090.
- Glyoxylate <=> Glycolate. Glycolate + NAD+ <=> Glyoxylate + NADH + H+ (R00717, EC 1.1.1.29). Catalysed by glycerate dehydrogenase: K5X84_04765.
- 2-Oxoglutarate <=> Succinyl-CoA. 2-Oxoglutarate + CoA + NAD+ <=> Succinyl-CoA + CO2 + NADH + H+ (R08549, EC 1.2.1.105). Catalysed by 2-oxoglutarate dehydrogenase E1 component: K5X84_05110; dihydrolipoyl dehydrogenase: lpdA; 2-oxoglutarate dehydrogenase E2 component (dihydrolipoamide succinyltransferase): odhB.
- D-Glutamate <=> D-Glutamine. D-Glutamine + H2O <=> D-Glutamate + Ammonia (R01579, EC 3.5.1.2). Catalysed by glutaminase: glsA.
- L-Glutamine <=> D-Glutamine (R00579, EC 5.1.1.10). Catalysed by amino-acid racemase: K5X84_08420.
- 2-Methylpropanoyl-CoA <=> 2-Methylprop-2-enoyl-CoA. 2-Methylpropanoyl-CoA + Acceptor <=> 2-Methylprop-2-enoyl-CoA + Reduced acceptor (R02661, EC 1.3.8.7). Catalysed by acyl-CoA dehydrogenase: K5X84_05245.
- 2-Methylprop-2-enoyl-CoA <=> (S)-3-Hydroxyisobutyryl-CoA. 2-Methylprop-2-enoyl-CoA + H2O <=> (S)-3-Hydroxyisobutyryl-CoA (R04224, EC 4.2.1.17). Catalysed by 3-hydroxyacyl-CoA dehydrogenase / enoyl-CoA hydratase / 3-hydroxybutyryl-CoA epimerase: fadJ; 3-hydroxyacyl-CoA dehydrogenase / enoyl-CoA hydratase / 3-hydroxybutyryl-CoA epimerase / enoyl-CoA isomerase: fadB.
- (S)-3-Hydroxyisobutyrate <=> (S)-Methylmalonate semialdehyde. (S)-3-Hydroxyisobutyrate + NAD+ <=> (S)-Methylmalonate semialdehyde + NADH + H+ (R05066, EC 1.1.1.31). Catalysed by 3-hydroxyisobutyrate dehydrogenase: K5X84_05770, mmsB (K5X84_07520).
- (S)-Methylmalonate semialdehyde <=> Propanoyl-CoA. (S)-Methylmalonate semialdehyde + CoA + NAD+ <=> Propanoyl-CoA + CO2 + NADH + H+ (R00935, EC 1.2.1.27). Catalysed by malonate-semialdehyde dehydrogenase (acetylating) / methylmalonate-semialdehyde dehydrogenase: K5X84_07535.
- (S)-Methylmalonate semialdehyde <=> Methylmalonate. (S)-Methylmalonate semialdehyde + NAD+ + H2O <=> Methylmalonate + NADH + H+ (R03869, EC 1.2.1.3). Catalysed by aldehyde dehydrogenase (NAD+): K5X84_09475.
- 2-Methylpropanoyl-CoA <=> [Dihydrolipoyllysine-residue (2-methylpropanoyl)transferase] S-(2-methylpropanoyl)dihydrolipoyllysine. 2-Methylpropanoyl-CoA + Enzyme N6-(dihydrolipoyl)lysine <=> CoA + [Dihydrolipoyllysine-residue (2-methylpropanoyl)transferase] S-(2-methylpropanoyl)dihydrolipoyllysine (R02662, EC 2.3.1.168). Catalysed by 2-oxoisovalerate dehydrogenase E2 component (dihydrolipoyl transacylase): K5X84_07800.
- (9Z,12Z,15Z)-Octadecatrienoic acid <=> Phosphatidylcholine. Phosphatidylcholine + H2O <=> 1-Acyl-sn-glycero-3-phosphocholine + (9Z,12Z,15Z)-Octadecatrienoic acid (R07859, EC 3.1.1.4). Catalysed by phospholipase A1/A2: K5X84_11850.
- (9Z,12Z,15Z)-Octadecatrienoic acid <=> Phosphatidylcholine. Phosphatidylcholine + H2O <=> 2-Acyl-sn-glycero-3-phosphocholine + (9Z,12Z,15Z)-Octadecatrienoic acid (R07860, EC 3.1.1.32). Catalysed by phospholipase A1/A2: K5X84_11850.
- Phenylpyruvate <=> 2-Hydroxyphenylacetate. Phenylpyruvate + Oxygen <=> 2-Hydroxyphenylacetate + CO2 (R01372, EC 1.13.11.27). Catalysed by 4-hydroxyphenylpyruvate dioxygenase: hppD.
- 2-Phenylacetamide <=> Phenylacetic acid. 2-Phenylacetamide + H2O <=> Phenylacetic acid + Ammonia (R02540, EC 3.5.1.4). Catalysed by amidase: K5X84_09365.
- L-Phenylalanine <=> 2-Phenylacetamide. L-Phenylalanine + Oxygen <=> 2-Phenylacetamide + CO2 (R00698, EC 1.11.1.21). Catalysed by catalase-peroxidase: katG (K5X84_00390), katG (K5X84_05605).
- L-Phenylalanine <=> L-Tyrosine. Tetrahydrobiopterin + L-Phenylalanine + Oxygen <=> Dihydrobiopterin + L-Tyrosine + H2O (R01795, EC 1.14.16.1). Catalysed by phenylalanine-4-hydroxylase: phhA (K5X84_06865).
- 4-Coumaryl alcohol <=> p-Hydroxyphenyl lignin (R04007, EC 1.11.1.21). Catalysed by catalase-peroxidase: katG.
- Coniferyl alcohol <=> Guaiacyl lignin (R02596, EC 1.11.1.21). Catalysed by catalase-peroxidase: katG.
- Sinapyl alcohol <=> Syringyl lignin (R03919, EC 1.11.1.21). Catalysed by catalase-peroxidase: katG.
- Itaconate <=> Itaconyl-CoA. ATP + Itaconate + CoA <=> ADP + Orthophosphate + Itaconyl-CoA (R02404, EC 6.2.1.5). Catalysed by succinyl-CoA synthetase alpha subunit: sucD; succinyl-CoA synthetase beta subunit: sucC.
- GTP <=> GMP. GTP + H2O <=> GMP + Diphosphate (R00426, EC 3.6.1.9). Catalysed by nucleoside triphosphate diphosphatase: mazG.
- GTP <=> Guanosine 3'-diphosphate 5'-triphosphate. ATP + GTP <=> AMP + Guanosine 3'-diphosphate 5'-triphosphate (R00429, EC 2.7.6.5). Catalysed by GTP pyrophosphokinase: relA (K5X84_07190); GTP diphosphokinase / guanosine-3',5'-bis(diphosphate) 3'-diphosphatase: spoT (K5X84_11310).
- Guanosine 3'-diphosphate 5'-triphosphate <=> Guanosine 3',5'-bis(diphosphate). Guanosine 3'-diphosphate 5'-triphosphate + H2O <=> Guanosine 3',5'-bis(diphosphate) + Orthophosphate (R03409, EC 3.6.1.11, 3.6.1.40). Catalysed by exopolyphosphatase / guanosine-5'-triphosphate,3'-diphosphate pyrophosphatase: K5X84_11230.
- Guanosine 3',5'-bis(diphosphate) <=> GDP. Guanosine 3',5'-bis(diphosphate) + H2O <=> GDP + Diphosphate (R00336, EC 3.1.7.2). Catalysed by GTP diphosphokinase / guanosine-3',5'-bis(diphosphate) 3'-diphosphatase: spoT.
- GDP <=> GTP. GTP + Pyruvate <=> GDP + Phosphoenolpyruvate (R00430, EC 2.7.1.40). Catalysed by pyruvate kinase: pyk.
- Guanine <=> GMP. GMP + Diphosphate <=> Guanine + 5-Phospho-alpha-D-ribose 1-diphosphate (R01229, EC 2.4.2.22). Catalysed by xanthine phosphoribosyltransferase: gpt (K5X84_07625).
- Xanthine <=> Xanthosine 5'-phosphate. Xanthosine 5'-phosphate + Diphosphate <=> Xanthine + 5-Phospho-alpha-D-ribose 1-diphosphate (R02142, EC 2.4.2.22). Catalysed by xanthine phosphoribosyltransferase: gpt.
- Xanthosine 5'-phosphate <=> Xanthosine. Xanthosine 5'-phosphate + H2O <=> Xanthosine + Orthophosphate (R02719, EC 3.1.3.5). Catalysed by 5'/3'-nucleotidase: surE; 5'-nucleotidase / UDP-sugar diphosphatase: K5X84_07755.
- Xanthosine <=> Xanthine. Xanthosine + Orthophosphate <=> Xanthine + alpha-D-Ribose 1-phosphate (R02297, EC 2.4.2.1). Catalysed by purine-nucleoside phosphorylase: deoD.
- dGTP <=> dGMP. dGTP + H2O <=> dGMP + Diphosphate (R01855, EC 3.6.1.-). Catalysed by XTP/dITP diphosphohydrolase: rdgB (K5X84_09405).
- dGTP <=> Deoxyguanosine. dGTP + H2O <=> Deoxyguanosine + Triphosphate (R01856, EC 3.1.5.1). Catalysed by dGTPase: K5X84_06945, K5X84_12000.
- Deoxyguanosine <=> dGMP. dGMP + H2O <=> Deoxyguanosine + Orthophosphate (R01968, EC 3.1.3.5). Catalysed by 5'/3'-nucleotidase: surE; 5'-nucleotidase / UDP-sugar diphosphatase: K5X84_07755.
- Deoxyguanosine <=> Guanine. Deoxyguanosine + Orthophosphate <=> Guanine + 2-Deoxy-D-ribose 1-phosphate (R01969, EC 2.4.2.1). Catalysed by purine-nucleoside phosphorylase: deoD.
- GTP <=> dGTP. GTP + Formate <=> dGTP + CO2 + H2O (R11633, EC 1.1.98.6). Catalysed by ribonucleoside-triphosphate reductase (formate): nrdD (K5X84_00825).
- Dihydrofolate <=> Folate. Dihydrofolate + NAD+ <=> Folate + NADH + H+ (R02235, EC 1.5.1.3). Catalysed by dihydrofolate reductase: folA.
- Folate <=> Tetrahydrofolate. Tetrahydrofolate + 2 NAD+ <=> Folate + 2 NADH + 2 H+ (R00937, EC 1.5.1.3). Catalysed by dihydrofolate reductase: folA.
- Folinic acid <=> 5,10-Methenyltetrahydrofolate. ATP + Folinic acid + H+ <=> ADP + Orthophosphate + 5,10-Methenyltetrahydrofolate (R02301, EC 6.3.3.2). Catalysed by 5-formyltetrahydrofolate cyclo-ligase: K5X84_09880.
- Tetrahydrofolate <=> 10-Formyltetrahydrofolate. L-Methionyl-tRNA + 10-Formyltetrahydrofolate <=> Tetrahydrofolate + N-Formylmethionyl-tRNA (R03940, EC 2.1.2.9). Catalysed by methionyl-tRNA formyltransferase: fmt (K5X84_00085).
- Tetrahydrofolate <=> 5,10-Methenyltetrahydrofolate. 5'-Phosphoribosylglycinamide + 5,10-Methenyltetrahydrofolate + H2O <=> 5'-Phosphoribosyl-N-formylglycinamide + Tetrahydrofolate (R04326, EC 2.1.2.2). Catalysed by phosphoribosylglycinamide formyltransferase 1: purN.
- Folate <=> Tetrahydrofolate. Tetrahydrofolate + 2 NADP+ <=> Folate + 2 NADPH + 2 H+ (R00940, EC 1.5.1.3). Catalysed by dihydrofolate reductase: folA.
- Dihydrofolate <=> Folate. Dihydrofolate + NADP+ <=> Folate + NADPH + H+ (R02236, EC 1.5.1.3). Catalysed by dihydrofolate reductase: folA.
- L-Methionine <=> Methanethiol. O-Acetyl-L-homoserine + Methanethiol <=> L-Methionine + Acetate (R00651, EC 2.5.1.49). Catalysed by O-acetylhomoserine (thiol)-lyase: K5X84_09575.
- Thiosulfate <=> Sulfite. Thiosulfate + Cyanide ion <=> Sulfite + Thiocyanate (R01931, EC 2.8.1.1). Catalysed by thiosulfate sulfurtransferase: glpE (K5X84_01255).
- P1,P4-Bis(5'-adenosyl)tetraphosphate <=> ADP. P1,P4-Bis(5'-adenosyl)tetraphosphate + H2O <=> 2 ADP (R00125, EC 3.6.1.41). Catalysed by bis(5'-nucleosyl)-tetraphosphatase (symmetrical): K5X84_10555.
- AMP <=> Adenine. AMP + H2O <=> Adenine + D-Ribose 5-phosphate (R00182, EC 3.2.2.4). Catalysed by pyrimidine/purine-5'-nucleotide nucleosidase: ppnN (K5X84_07475).
- Adenosine <=> Adenine. Adenosine + Orthophosphate <=> Adenine + alpha-D-Ribose 1-phosphate (R01561, EC 2.4.2.1). Catalysed by purine-nucleoside phosphorylase: deoD; purine-nucleoside/S-methyl-5'-thioadenosine phosphorylase / adenosine deaminase: pgeF.
- AMP <=> Adenine. AMP + Diphosphate <=> Adenine + 5-Phospho-alpha-D-ribose 1-diphosphate (R00190, EC 2.4.2.7). Catalysed by adenine phosphoribosyltransferase: K5X84_08725.
- ATP <=> AMP. ATP + H2O <=> AMP + Diphosphate (R00087, EC 3.6.1.9). Catalysed by nucleoside triphosphate diphosphatase: mazG.
- dATP <=> dADP. dATP + Pyruvate <=> dADP + Phosphoenolpyruvate (R01138, EC 2.7.1.40). Catalysed by pyruvate kinase: pyk.
- dADP <=> dAMP. ATP + dAMP <=> ADP + dADP (R01547, EC 2.7.4.3). Catalysed by adenylate kinase: adk.
- dAMP <=> Deoxyadenosine. dAMP + H2O <=> Deoxyadenosine + Orthophosphate (R02088, EC 3.1.3.5). Catalysed by 5'/3'-nucleotidase: surE; 5'-nucleotidase / UDP-sugar diphosphatase: K5X84_07755.
- Deoxyadenosine <=> Deoxyinosine. Deoxyadenosine + H2O <=> Deoxyinosine + Ammonia (R02556, EC 3.5.4.4). Catalysed by adenosine deaminase: K5X84_01650.
- Deoxyadenosine <=> Adenine. Deoxyadenosine + Orthophosphate <=> Adenine + 2-Deoxy-D-ribose 1-phosphate (R02557, EC 2.4.2.1). Catalysed by purine-nucleoside phosphorylase: deoD.
- ATP <=> dATP. ATP + Formate <=> dATP + CO2 + H2O (R11634, EC 1.1.98.6). Catalysed by ribonucleoside-triphosphate reductase (formate): nrdD.
- L-Methionine <=> Methanethiol. L-Methionine + H2O <=> Methanethiol + Ammonia + 2-Oxobutanoate (R00654, EC 4.4.1.11). Catalysed by methionine-gamma-lyase: K5X84_06870.
- L-Methionine <=> L-Methionine S-oxide. L-Methionine + Thioredoxin disulfide + H2O <=> L-Methionine S-oxide + Thioredoxin (R02025, EC 1.8.4.14). Catalysed by L-methionine (R)-S-oxide reductase: K5X84_06350.
- 1-(5'-Phosphoribosyl)-5-amino-4-imidazolecarboxamide <=> 5-Amino-4-imidazolecarboxyamide. 1-(5'-Phosphoribosyl)-5-amino-4-imidazolecarboxamide + Diphosphate <=> 5-Amino-4-imidazolecarboxyamide + 5-Phospho-alpha-D-ribose 1-diphosphate (R04378, EC 2.4.2.7). Catalysed by adenine phosphoribosyltransferase: K5X84_08725.
- Hypoxanthine <=> Deoxyinosine. Deoxyinosine + Orthophosphate <=> Hypoxanthine + 2-Deoxy-D-ribose 1-phosphate (R02748, EC 2.4.2.1). Catalysed by purine-nucleoside phosphorylase: deoD.
- Dimethylallyl diphosphate <=> tRNA containing 6-isopentenyladenosine. Dimethylallyl diphosphate + tRNA adenine <=> Diphosphate + tRNA containing 6-isopentenyladenosine (R01122, EC 2.5.1.75). Catalysed by tRNA dimethylallyltransferase: miaA (K5X84_01495).
- 3-Methyl-2-oxobutanoic acid <=> L-Valine. L-Valine + H2O + NAD+ <=> 3-Methyl-2-oxobutanoic acid + Ammonia + NADH + H+ (R01434, EC 1.4.1.9). Catalysed by leucine dehydrogenase: K5X84_06140.
- 3-Methyl-2-oxobutanoic acid <=> [Dihydrolipoyllysine-residue (2-methylpropanoyl)transferase] S-(2-methylpropanoyl)dihydrolipoyllysine. 3-Methyl-2-oxobutanoic acid + Enzyme N6-(lipoyl)lysine <=> [Dihydrolipoyllysine-residue (2-methylpropanoyl)transferase] S-(2-methylpropanoyl)dihydrolipoyllysine + CO2 (R01701, EC 1.2.4.4). Catalysed by 2-oxoisovalerate dehydrogenase E1 component subunit alpha: K5X84_07810; 2-oxoisovalerate dehydrogenase E1 component subunit beta: K5X84_07805; 2-oxoisovalerate dehydrogenase E1 component: K5X84_00685.
- 2-Oxobutanoate <=> 2-(alpha-Hydroxypropyl)thiamine diphosphate. 2-Oxobutanoate + Thiamin diphosphate <=> 2-(alpha-Hydroxypropyl)thiamine diphosphate + CO2 (R10996, EC 1.2.4.4). Catalysed by 2-oxoisovalerate dehydrogenase E1 component subunit alpha: K5X84_07810; 2-oxoisovalerate dehydrogenase E1 component subunit beta: K5X84_07805; 2-oxoisovalerate dehydrogenase E1 component: K5X84_00685.
- 2-(alpha-Hydroxypropyl)thiamine diphosphate <=> Enzyme N6-(S-propyldihydrolipoyl)lysine. 2-(alpha-Hydroxypropyl)thiamine diphosphate + Enzyme N6-(lipoyl)lysine <=> Enzyme N6-(S-propyldihydrolipoyl)lysine + Thiamin diphosphate (R10997, EC 1.2.4.4). Catalysed by 2-oxoisovalerate dehydrogenase E1 component subunit alpha: K5X84_07810; 2-oxoisovalerate dehydrogenase E1 component subunit beta: K5X84_07805; 2-oxoisovalerate dehydrogenase E1 component: K5X84_00685.
- (S)-3-Methyl-2-oxopentanoic acid <=> L-Isoleucine. L-Isoleucine + NAD+ + H2O <=> (S)-3-Methyl-2-oxopentanoic acid + Ammonia + NADH + H+ (R02196, EC 1.4.1.9). Catalysed by leucine dehydrogenase: K5X84_06140.
- (S)-3-Methyl-2-oxopentanoic acid <=> [Dihydrolipoyllysine-residue (2-methylpropanoyl)transferase] S-(2-methylbutanoyl)dihydrolipoyllysine. (S)-3-Methyl-2-oxopentanoic acid + Enzyme N6-(lipoyl)lysine <=> [Dihydrolipoyllysine-residue (2-methylpropanoyl)transferase] S-(2-methylbutanoyl)dihydrolipoyllysine + CO2 (R04225, EC 1.2.4.4). Catalysed by 2-oxoisovalerate dehydrogenase E1 component subunit alpha: K5X84_07810; 2-oxoisovalerate dehydrogenase E1 component subunit beta: K5X84_07805; 2-oxoisovalerate dehydrogenase E1 component: K5X84_00685.
- (S)-2-Methylbutanoyl-CoA <=> [Dihydrolipoyllysine-residue (2-methylpropanoyl)transferase] S-(2-methylbutanoyl)dihydrolipoyllysine. (S)-2-Methylbutanoyl-CoA + Enzyme N6-(dihydrolipoyl)lysine <=> CoA + [Dihydrolipoyllysine-residue (2-methylpropanoyl)transferase] S-(2-methylbutanoyl)dihydrolipoyllysine (R03174, EC 2.3.1.168). Catalysed by 2-oxoisovalerate dehydrogenase E2 component (dihydrolipoyl transacylase): K5X84_07800.
- D-Fructose 1-phosphate <=> Glycerone phosphate. D-Fructose 1-phosphate <=> Glycerone phosphate + D-Glyceraldehyde (R02568, EC 4.1.2.13). Catalysed by fructose-bisphosphate aldolase, class II: fba.
- CTP <=> CMP. CTP + H2O <=> CMP + Diphosphate (R00515, EC 3.6.1.9, 3.6.1.-). Catalysed by nucleoside triphosphate diphosphatase: mazG; nucleoside triphosphate pyrophosphatase: K5X84_01770.
- CMP <=> Cytosine. CMP + H2O <=> Cytosine + D-Ribose 5-phosphate (R00510, EC 3.2.2.10). Catalysed by pyrimidine/purine-5'-nucleotide nucleosidase: ppnN.
- CMP <=> Cytidine. CMP + H2O <=> Cytidine + Orthophosphate (R00511, EC 3.1.3.5). Catalysed by 5'/3'-nucleotidase: surE; 5'-nucleotidase / UDP-sugar diphosphatase: K5X84_07755.
- CMP <=> Cytidine. ATP + Cytidine <=> ADP + CMP (R00513, EC 2.7.1.48). Catalysed by uridine kinase: udk (K5X84_04950).
- CMP <=> Cytidine. UTP + Cytidine <=> UDP + CMP (R00516). Catalysed by uridine kinase: udk.
- CMP <=> Cytidine. GTP + Cytidine <=> GDP + CMP (R00517, EC 2.7.1.48). Catalysed by uridine kinase: udk.
- CMP <=> Cytidine. dATP + Cytidine <=> dADP + CMP (R01548). Catalysed by uridine kinase: udk.
- CMP <=> Cytidine. dGTP + Cytidine <=> dGDP + CMP (R02091). Catalysed by uridine kinase: udk.
- CMP <=> Cytidine. dCTP + Cytidine <=> dCDP + CMP (R02371). Catalysed by uridine kinase: udk.
- CMP <=> Cytidine. dUTP + Cytidine <=> dUDP + CMP (R02372). Catalysed by uridine kinase: udk.
- CDP <=> CMP. ATP + CMP <=> ADP + CDP (R00512, EC 2.7.4.25). Catalysed by CMP/dCMP kinase: cmk (K5X84_05930).
- dCTP <=> dUTP. dCTP + H2O <=> dUTP + Ammonia (R02325, EC 3.5.4.13). Catalysed by dCTP deaminase: dcd (K5X84_06785).
- dUDP <=> dUMP. ATP + dUMP <=> ADP + dUDP (R02098, EC 2.7.4.9). Catalysed by dTMP kinase: tmk.
- dUTP <=> UTP. UTP + Formate <=> dUTP + CO2 + H2O (R11635, EC 1.1.98.6). Catalysed by ribonucleoside-triphosphate reductase (formate): nrdD.
- CTP <=> dCTP. CTP + Formate <=> dCTP + CO2 + H2O (R11636, EC 1.1.98.6). Catalysed by ribonucleoside-triphosphate reductase (formate): nrdD.
- Glutaconyl-1-CoA <=> Crotonoyl-CoA. Glutaconyl-1-CoA <=> Crotonoyl-CoA + CO2 (R03028, EC 1.3.8.6, 7.2.4.5). Catalysed by carboxybiotin decarboxylase: K5X84_08090.
- L-Serine <=> D-Serine (R00589, EC 5.1.1.10). Catalysed by amino-acid racemase: K5X84_08420.
- L-Serine <=> Dehydroalanine. L-Serine <=> Dehydroalanine + H2O (R00590, EC 4.3.1.17). Catalysed by L-serine dehydratase: K5X84_07960.
- L-Serine <=> L-Cysteine. L-Serine + Hydrogen sulfide <=> L-Cysteine + H2O (R00891, EC 4.2.1.22). Catalysed by cystathionine beta-synthase: K5X84_01000.
- L-Serine <=> 5,10-Methylenetetrahydromethanopterin. L-Serine + 5,6,7,8-Tetrahydromethanopterin <=> 5,10-Methylenetetrahydromethanopterin + Glycine + H2O (R09099, EC 2.1.2.1). Catalysed by glycine hydroxymethyltransferase: K5X84_08840.
- N-Acetyl-D-glucosamine <=> N-Acetyl-alpha-D-glucosamine 1-phosphate. N-Acetyl-D-glucosamine + ATP <=> N-Acetyl-alpha-D-glucosamine 1-phosphate + ADP (R08968, EC 2.7.1.162, 2.7.1.-). Catalysed by N-acetylmuramate 1-kinase: K5X84_10525.
- Chitobiose <=> N-Acetyl-D-glucosamine. Chitobiose + H2O <=> 2 N-Acetyl-D-glucosamine (R00022, EC 3.2.1.52). Catalysed by beta-N-acetylhexosaminidase: nagZ (K5X84_04635).
- Uroporphyrinogen I <=> Coproporphyrinogen I. Uroporphyrinogen I <=> Coproporphyrinogen I + 4 CO2 (R04972, EC 4.1.1.37). Catalysed by uroporphyrinogen decarboxylase: hemE.
- Heme <=> Heme O. Heme + H2O + trans,trans-Farnesyl diphosphate <=> Heme O + Diphosphate (R07411, EC 2.5.1.141). Catalysed by heme o synthase: cyoE (K5X84_01175).
- Heme O <=> Heme A. Heme O + H2O + 2 Acceptor <=> Heme A + 2 Reduced acceptor (R07412, EC 1.17.99.9). Catalysed by heme a synthase: K5X84_01180.
- Hydroxyproline <=> L-1-Pyrroline-3-hydroxy-5-carboxylate. Hydroxyproline + NAD+ <=> L-1-Pyrroline-3-hydroxy-5-carboxylate + NADH + H+ (R03291, EC 1.5.1.2). Catalysed by pyrroline-5-carboxylate reductase: proC.
- Hydroxyproline <=> L-1-Pyrroline-3-hydroxy-5-carboxylate. Hydroxyproline + NADP+ <=> L-1-Pyrroline-3-hydroxy-5-carboxylate + NADPH + H+ (R03293, EC 1.5.1.2). Catalysed by pyrroline-5-carboxylate reductase: proC.
- alpha-D-Ribose 1-phosphate <=> D-Ribose 5-phosphate (R01057, EC 5.4.2.2, 5.4.2.7). Catalysed by phosphoglucomutase: pgm; phosphopentomutase: K5X84_08880.
- UMP <=> UTP. UTP + H2O <=> UMP + Diphosphate (R00662, EC 3.6.1.9, 3.6.1.-). Catalysed by nucleoside triphosphate diphosphatase: mazG; nucleoside triphosphate pyrophosphatase: K5X84_01770.
- UMP <=> Uridine. UMP + H2O <=> Uridine + Orthophosphate (R00963, EC 3.1.3.5). Catalysed by 5'/3'-nucleotidase: surE; 5'-nucleotidase / UDP-sugar diphosphatase: K5X84_07755.
- UMP <=> Uridine. UTP + Uridine <=> UDP + UMP (R00967). Catalysed by uridine kinase: udk.
- UMP <=> Uridine. GTP + Uridine <=> GDP + UMP (R00968, EC 2.7.1.48). Catalysed by uridine kinase: udk.
- UMP <=> Uridine. ITP + Uridine <=> IDP + UMP (R00970). Catalysed by uridine kinase: udk.
- UMP <=> Uridine. dGTP + Uridine <=> dGDP + UMP (R01880). Catalysed by uridine kinase: udk.
- UMP <=> Uridine. dTTP + Uridine <=> dTDP + UMP (R02097). Catalysed by uridine kinase: udk.
- UMP <=> Uridine. dCTP + Uridine <=> dCDP + UMP (R02327). Catalysed by uridine kinase: udk.
- UMP <=> Uridine. dUTP + Uridine <=> dUDP + UMP (R02332). Catalysed by uridine kinase: udk.
- UMP <=> Uracil. UMP + H2O <=> Uracil + D-Ribose 5-phosphate (R12955, EC 3.2.2.10). Catalysed by pyrimidine/purine-5'-nucleotide nucleosidase: ppnN.
- Riboflavin <=> FMN. FMN + H2O <=> Riboflavin + Orthophosphate (R00548, EC 3.1.3.102). Catalysed by FMN hydrolase / 5-amino-6-(5-phospho-D-ribitylamino)uracil phosphatase: K5X84_12160.
- Thiamin diphosphate <=> Thiamin monophosphate. Thiamin diphosphate + H2O <=> Thiamin monophosphate + Orthophosphate (R00615, EC 3.6.1.-). Catalysed by ribosome biogenesis GTPase / thiamine phosphate phosphatase: rsgA.
- Thiamin diphosphate <=> Thiamin triphosphate. Thiamin diphosphate + ADP <=> Thiamin triphosphate + AMP (R11319, EC 2.7.4.3). Catalysed by adenylate kinase: adk.
- Inositol 1-phosphate <=> myo-Inositol. Inositol 1-phosphate + H2O <=> myo-Inositol + Orthophosphate (R01185, EC 3.1.3.25). Catalysed by myo-inositol-1(or 4)-monophosphatase: suhB.
- Menaquinone <=> Menaquinol. Menaquinone + H+ + NADH <=> Menaquinol + NAD+ (R02964, EC 1.6.5.2). Catalysed by NAD(P)H dehydrogenase (quinone): wrbA (K5X84_05350).
- 2-Polyprenyl-6-methoxyphenol <=> 2-Polyprenyl-6-methoxy-1,4-benzoquinone. 2-Polyprenyl-6-methoxyphenol + Oxygen <=> 2-Polyprenyl-6-methoxy-1,4-benzoquinone + H2O (R08773, EC 1.14.13.-). Catalysed by 2-octaprenyl-6-methoxyphenol hydroxylase: ubiH.
- 2-Polyprenyl-6-methoxy-1,4-benzoquinone <=> 2-Polyprenyl-3-methyl-6-methoxy-1,4-benzoquinone. 2-Polyprenyl-6-methoxy-1,4-benzoquinone + S-Adenosyl-L-methionine <=> 2-Polyprenyl-3-methyl-6-methoxy-1,4-benzoquinone + S-Adenosyl-L-homocysteine (R08774). Catalysed by demethylmenaquinone methyltransferase / 2-methoxy-6-polyprenyl-1,4-benzoquinol methylase: ubiE.
- 2-Polyprenyl-3-methyl-6-methoxy-1,4-benzoquinone <=> 2-Polyprenyl-3-methyl-5-hydroxy-6-methoxy-1,4-benzoquinone. 2-Polyprenyl-3-methyl-6-methoxy-1,4-benzoquinone + Reduced acceptor + Oxygen <=> 2-Polyprenyl-3-methyl-5-hydroxy-6-methoxy-1,4-benzoquinone + Acceptor + H2O (R08775, EC 1.14.13.-). Catalysed by 3-demethoxyubiquinol 3-hydroxylase: K5X84_04490.
- Links Ubiquinol and Ubiquinone. 2 Ubiquinol + Oxygen + 4 H+ <=> 2 Ubiquinone + 2 H2O + 4 H+ (R11325, EC 7.1.1.7). Catalysed by cytochrome bd ubiquinol oxidase subunit I: K5X84_00205; cytochrome bd ubiquinol oxidase subunit II: cydB (K5X84_00210).
- Carboxynorspermidine <=> Norspermidine. Carboxynorspermidine <=> Norspermidine + CO2 (R09082, EC 4.1.1.96). Catalysed by carboxynorspermidine decarboxylase: nspC (K5X84_09510).
- meso-2,6-Diaminoheptanedioate <=> UDP-N-acetylmuramoyl-L-alanyl-gamma-D-glutamyl-meso-2,6-diaminopimelate. ATP + UDP-N-acetylmuramoyl-L-alanyl-D-glutamate + meso-2,6-Diaminoheptanedioate <=> ADP + Orthophosphate + UDP-N-acetylmuramoyl-L-alanyl-gamma-D-glutamyl-meso-2,6-diaminopimelate (R02788, EC 6.3.2.13). Catalysed by UDP-N-acetylmuramoyl-L-alanyl-D-glutamate--2,6-diaminopimelate ligase: murE (K5X84_02010).
- UDP-N-acetylmuramoyl-L-alanyl-gamma-D-glutamyl-meso-2,6-diaminopimelate <=> UDP-N-acetylmuramoyl-L-alanyl-D-glutamyl-6-carboxy-L-lysyl-D-alanyl-D-alanine. ATP + UDP-N-acetylmuramoyl-L-alanyl-gamma-D-glutamyl-meso-2,6-diaminopimelate + D-Alanyl-D-alanine <=> ADP + Orthophosphate + UDP-N-acetylmuramoyl-L-alanyl-D-glutamyl-6-carboxy-L-lysyl-D-alanyl-D-alanine (R04617, EC 6.3.2.10). Catalysed by UDP-N-acetylmuramoyl-tripeptide--D-alanyl-D-alanine ligase: murF (K5X84_02015).
- UDP-N-acetylmuramoyl-L-alanyl-D-glutamyl-6-carboxy-L-lysyl-D-alanyl-D-alanine <=> Undecaprenyl-diphospho-N-acetylmuramoyl-L-alanyl-D-glutamyl-meso-2,6-diaminopimeloyl-D-alanyl-D-alanine. UDP-N-acetylmuramoyl-L-alanyl-D-glutamyl-6-carboxy-L-lysyl-D-alanyl-D-alanine + di-trans,poly-cis-Undecaprenyl phosphate <=> UMP + Undecaprenyl-diphospho-N-acetylmuramoyl-L-alanyl-D-glutamyl-meso-2,6-diaminopimeloyl-D-alanyl-D-alanine (R05630, EC 2.7.8.13). Catalysed by phospho-N-acetylmuramoyl-pentapeptide-transferase: mraY (K5X84_02020).
- Undecaprenyl-diphospho-N-acetylmuramoyl-L-alanyl-D-glutamyl-meso-2,6-diaminopimeloyl-D-alanyl-D-alanine <=> Undecaprenyl-diphospho-N-acetylmuramoyl-(N-acetylglucosamine)-L-alanyl-D-glutamyl-meso-2,6-diaminopimeloyl-D-alanyl-D-alanine. Undecaprenyl-diphospho-N-acetylmuramoyl-L-alanyl-D-glutamyl-meso-2,6-diaminopimeloyl-D-alanyl-D-alanine + UDP-N-acetyl-alpha-D-glucosamine <=> Undecaprenyl-diphospho-N-acetylmuramoyl-(N-acetylglucosamine)-L-alanyl-D-glutamyl-meso-2,6-diaminopimeloyl-D-alanyl-D-alanine + UDP (R05032, EC 2.4.1.227). Catalysed by UDP-N-acetylglucosamine--N-acetylmuramyl-(pentapeptide) pyrophosphoryl-undecaprenol N-acetylglucosamine transferase: murG (K5X84_02035).
- UDP-glucose <=> D-Glucose 1-phosphate. UDP-glucose + H2O <=> UMP + D-Glucose 1-phosphate (R00287, EC 3.6.1.9). Catalysed by nucleoside triphosphate diphosphatase: mazG.
- D-Glucuronolactone <=> D-Glucarate. D-Glucuronolactone + NAD+ + 2 H2O <=> D-Glucarate + NADH + H+ (R02957, EC 1.2.1.3). Catalysed by aldehyde dehydrogenase (NAD+): K5X84_09475.
- O-Succinyl-L-homoserine <=> 2-Oxobutanoate. O-Succinyl-L-homoserine + H2O <=> 2-Oxobutanoate + Succinate + Ammonia (R00999, EC 2.5.1.48). Catalysed by cystathionine gamma-synthase: K5X84_02745.
- O-Succinyl-L-homoserine <=> L-Homocysteine. O-Succinyl-L-homoserine + Hydrogen sulfide <=> L-Homocysteine + Succinate (R01288, EC 2.5.1.48). Catalysed by cystathionine gamma-synthase: K5X84_02745.
- Indolepyruvate <=> Indole-3-acetaldehyde. Indolepyruvate <=> Indole-3-acetaldehyde + CO2 (R01974, EC 4.1.1.74). Catalysed by indolepyruvate decarboxylase: K5X84_00755.
- Indole-3-acetaldehyde <=> Indole-3-acetate. Indole-3-acetaldehyde + NAD+ + H2O <=> Indole-3-acetate + NADH + H+ (R02678, EC 1.2.1.3). Catalysed by aldehyde dehydrogenase (NAD+): K5X84_09475.
- (Indol-3-yl)acetamide <=> Indole-3-acetate. (Indol-3-yl)acetamide + H2O <=> Indole-3-acetate + Ammonia (R03096, EC 3.5.1.4). Catalysed by amidase: K5X84_09365.
- L-Formylkynurenine <=> Formylanthranilate. L-Formylkynurenine + H2O <=> Formylanthranilate + L-Alanine (R03936, EC 3.7.1.3). Catalysed by kynureninase: kynU.
- Anthranilate <=> L-Kynurenine. L-Kynurenine + H2O <=> Anthranilate + L-Alanine (R00987, EC 3.7.1.3). Catalysed by kynureninase: kynU.
- 3-Hydroxyanthranilate <=> Cinnavalininate. 2 3-Hydroxyanthranilate + 4 Oxygen <=> Cinnavalininate + 2 Superoxide + 2 Hydrogen peroxide + 2 H+ (R02670, EC 1.11.1.21). Catalysed by catalase-peroxidase: katG.
- Nicotinate D-ribonucleotide <=> Deamino-NAD+. Deamino-NAD+ + H2O <=> AMP + Nicotinate D-ribonucleotide (R03004, EC 3.6.1.22, 3.6.1.9). Catalysed by NAD+ diphosphatase: nudC (K5X84_10960); nucleoside triphosphate diphosphatase: mazG.
- Nicotinate D-ribonucleotide <=> Nicotinate D-ribonucleoside. Nicotinate D-ribonucleotide + H2O <=> Nicotinate D-ribonucleoside + Orthophosphate (R03346, EC 3.1.3.5). Catalysed by 5'/3'-nucleotidase: surE; 5'-nucleotidase / UDP-sugar diphosphatase: K5X84_07755.
- Nicotinate D-ribonucleoside <=> Nicotinate. Nicotinate D-ribonucleoside + Orthophosphate <=> Nicotinate + alpha-D-Ribose 1-phosphate + H+ (R02295, EC 2.4.2.1). Catalysed by purine-nucleoside phosphorylase: deoD.
- NAD+ <=> NADP+. ATP + NAD+ <=> ADP + NADP+ (R00104, EC 2.7.1.23). Catalysed by NAD+ kinase: nadK (K5X84_04235).
- NAD+ <=> NADP+. NADPH + NAD+ <=> NADP+ + NADH (R00112, EC 1.6.1.1). Catalysed by NAD(P) transhydrogenase: sthA (K5X84_01445).
- dGDP <=> dGTP. dGTP + Pyruvate <=> dGDP + Phosphoenolpyruvate (R01858, EC 2.7.1.40). Catalysed by pyruvate kinase: pyk.
- dGDP <=> dGMP. ATP + dGMP <=> ADP + dGDP (R02090, EC 2.7.4.8). Catalysed by guanylate kinase: gmk.
- dCDP <=> dCMP. ATP + dCMP <=> ADP + dCDP (R01665, EC 2.7.4.25). Catalysed by CMP/dCMP kinase: cmk.
- 4-Methyl-2-oxopentanoate <=> L-Leucine. L-Leucine + H2O + NAD+ <=> 4-Methyl-2-oxopentanoate + Ammonia + NADH + H+ (R01088, EC 1.4.1.9). Catalysed by leucine dehydrogenase: K5X84_06140.
- Links Enzyme N6-(lipoyl)lysine + 4-Methyl-2-oxopentanoate and [Dihydrolipoyllysine-residue (2-methylpropanoyl)transferase] S-(3-methylbutanoyl)dihydrolipoyllysine. 4-Methyl-2-oxopentanoate + Enzyme N6-(lipoyl)lysine <=> [Dihydrolipoyllysine-residue (2-methylpropanoyl)transferase] S-(3-methylbutanoyl)dihydrolipoyllysine + CO2 (R01702, EC 1.2.4.4). Catalysed by 2-oxoisovalerate dehydrogenase E1 component subunit alpha: K5X84_07810; 2-oxoisovalerate dehydrogenase E1 component subunit beta: K5X84_07805; 2-oxoisovalerate dehydrogenase E1 component: K5X84_00685.
- L-Alanine <=> Pyruvate. L-Alanine + NAD+ + H2O <=> Pyruvate + Ammonia + NADH + H+ (R00396, EC 1.4.1.1). Catalysed by alanine dehydrogenase: ald (K5X84_06590).
- L-Alanine <=> D-Alanine (R00401, EC 5.1.1.1). Catalysed by alanine racemase: alr (K5X84_00200).
- 4-Guanidinobutanamide <=> 4-Guanidinobutanoate. 4-Guanidinobutanamide + H2O <=> 4-Guanidinobutanoate + Ammonia (R03180, EC 3.5.1.4). Catalysed by amidase: K5X84_09365.
- L-Arginine <=> D-Arginine (R00567, EC 5.1.1.10). Catalysed by amino-acid racemase: K5X84_08420.
- Indole <=> L-Tryptophan. L-Serine + Indole <=> L-Tryptophan + H2O (R00674, EC 4.2.1.20). Catalysed by tryptophan synthase alpha chain: trpA; tryptophan synthase beta chain: trpB.
- O-Phospho-L-serine <=> L-Cysteine. O-Phospho-L-serine + Hydrogen sulfide <=> L-Cysteine + Orthophosphate (R07274, EC 2.5.1.47). Catalysed by cysteine synthase: K5X84_10185.
- Thymine <=> Thymidine. Thymidine + Orthophosphate <=> Thymine + 2-Deoxy-D-ribose 1-phosphate (R01570, EC 2.4.2.4). Catalysed by thymidine phosphorylase: deoA (K5X84_08885).
